Inositol phosphate metabolism in [Clostridium] sp. CAG:590 (metagenomic species pangenome msp_0499)
Subsystem of Gut microbiome atlas model msp_0499, a genome-scale metabolic model of [Clostridium] sp. CAG:590 (metagenomic species pangenome msp_0499). It holds 4 reactions.
The model file names no subsystems; reactions are grouped by the subsystem or pathway that their identifiers have in BiGG, VMH, KEGG or MetaCyc, so a group may be only a fragment of its pathway.

reaction | equation | compartment | EC | gene rule | PMID
rxn00882: myo-Inositol 4-phosphate phosphahydrolase | H2O + Inositol 4-phosphate -> Phosphate + H+ + L-Inositol | cytosol | 3.1.3.25 | - | -
rxn03023: ATP:5-dehydro-2-deoxy-D-gluconate 6-phosphotransferase | ATP + 5-Dehydro-2-deoxy-D-gluconate -> ADP + DKHP | cytosol | 2.7.1.92 | - | -
rxn06362: 1-Phosphatidyl-D-myo-inositol inositolphosphohydrolase | H2O + 1-Phosphatidyl-myo-inositol -> Inositol 1-phosphate + 1,2-Diacyl-sn-glycerol | cytosol | 3.1.4.3, 4.6.1.13 | - | -
rxn00881: myo-Inositol 1-phosphate phosphahydrolase | H2O + Inositol 1-phosphate -> Phosphate + H+ + L-Inositol | cytosol | 3.1.3.25 | - | -